Pathway: Base excision repair - Pseudonocardia sp. AL041005-10
KEGG pathway psea03410
Organism: Pseudonocardia sp. AL041005-10 (Prokaryotes > Bacteria > Actinomycetota > Pseudonocardia)
Derived from the reference map by orthology, which does not show that the pathway is active here.
Class: Genetic Information Processing > Replication and repair

[Genes]
* WY02_15515: endonuclease III [K10773; EC 3.2.2.-, 4.2.99.18]
* WY02_23750: uracil-DNA glycosylase [K03648; EC 3.2.2.27]
* WY02_14385: adenine glycosylase [K03575; EC 3.2.2.31]
* WY02_28840: DNA-3-methyladenine glycosylase [K03652; EC 3.2.2.21]
* WY02_16770: DNA lyase [K10563; EC 3.2.2.23, 4.2.99.18]
* WY02_23880: 5-hydroxymethyluracil DNA glycosylase [K10563; EC 3.2.2.23, 4.2.99.18]
* WY02_05850: formamidopyrimidine-DNA glycosylase [K10563; EC 3.2.2.23, 4.2.99.18]
* WY02_27455: hypothetical protein [K05522; EC 3.2.2.-, 4.2.99.18]
* WY02_09720: DNA glycosylase [K05522; EC 3.2.2.-, 4.2.99.18]
* WY02_24690: DNA glycosylase [K05522; EC 3.2.2.-, 4.2.99.18]
* WY02_06405: DNA glycosylase [K05522; EC 3.2.2.-, 4.2.99.18]
* WY02_21045: AraC family transcriptional regulator [K13529; EC 3.2.2.21]
* WY02_21290: 3-methyladenine DNA glycosylase [K01246; EC 3.2.2.20]
* WY02_24165: DNA glycosylase [K03649; EC 3.2.2.28]
* WY02_20780: uracil-DNA glycosylase [K21929; EC 3.2.2.27]
* WY02_11915: exodeoxyribonuclease III [K01142; EC 3.1.11.2]
* WY02_21665: exodeoxyribonuclease III [K01142; EC 3.1.11.2]
* WY02_16190: endonuclease IV [K01151; EC 3.1.21.2]
* WY02_04230: DNA polymerase I [K02335; EC 2.7.7.7]
* WY02_10330: DNA ligase [K01972; EC 6.5.1.2]
